# De Novo Triacylglycerol Biosynthesis TG(20:2(11Z,14Z)/20:3(5Z,8Z,11Z)/22:4(7Z,10Z,13Z,16Z)) (SMP0091768, PW092789)

Organism: Rattus norvegicus
Category: Metabolic

## Summary
A triglyceride (TG, triacylglycerol, TAG, or triacylglyceride) is an ester derived from glycerol and three fatty acids. Triglycerides are the main constituents of body fat in humans and other animals, as well as vegetable fat. They are also present in the blood to enable the bidirectional transference of adipose fat and blood glucose from the liver, and are a major component of human skin oils (Wikipedia). De novo biosynthesis of triglycerides is also known as the phosphatidic acid pathway, and it is mainly associated with the liver and adipose tissue. All membrane-localized enzymes are coloured dark green in the image. First, dihydroxyacetone phosphate (or glycerone phosphate) from glycolysis is used by the cytosolic enzyme glycerol-3-phosphate dehydrogenase [NAD(+)] to synthesize sn-glycerol 3-phosphate. Second, the mitochondrial outer membrane enzyme glycerol-3-phosphate acyltransferase esterifies an acyl-group to the sn-1 position of sn-glycerol 3-phosphate to form 1-acyl-sn-glycerol 3-phosphate (lysophosphatidic acid or LPA). The next three steps are localized to the endoplasmic reticulum membrane. The enzyme 1-acyl-sn-glycerol-3-phosphate acyltransferase converts LPA into phosphatidic acid (1,2-diacyl-sn-glycerol 3-phosphate) by esterifying an acyl-group to the sn-2 position of the glycerol backbone. Next, magnesium-dependent phosphatidate phosphatase catalyzes the conversion of phosphatidic acid into diacylglycerol. Last, the enzyme diacylglycerol O-acyltransferase synthesizes triacylglycerol from diacylglycerol and a fatty acyl-CoA.

## Proteins
Glycerol-3-phosphate dehydrogenase [NAD(+)] (Gpd1l, D3ZAP9); Glycerol-3-phosphate acyltransferase 2, mitochondrial (Gpat2, D3ZI76); 1-acylglycerol-3-phosphate O-acyltransferase 1; Lipin 2; Diacylglycerol O-acyltransferase 1 (Dgat1, Q9ERM3)

## Metabolites
Adrenoyl-CoA; Coenzyme A; DG(20:2(11Z,14Z)/20:3(5Z,8Z,11Z)/0:0); Dihydroxyacetone phosphate; Eicosadienoyl-CoA; Glycerol 3-phosphate; Hydrogen Ion; LPA(20:2(11Z,14Z)/0:0); Meadoyl-CoA; NAD; NADH; PA(20:2(11Z,14Z)/20:3(5Z,8Z,11Z)); Phosphate; TG(20:2(11Z,14Z)/20:3(5Z,8Z,11Z)/22:4(7Z,10Z,13Z,16Z)); Water

## Reactions
1. NADH + Dihydroxyacetone phosphate + Hydrogen Ion => NAD + Glycerol 3-phosphate; catalyst: Glycerol-3-phosphate dehydrogenase [NAD(+)], cytoplasmic (Gpd1l)
2. Eicosadienoyl-CoA + Glycerol 3-phosphate => Coenzyme A + LPA(20:2(11Z,14Z)/0:0); catalyst: Glycerol-3-phosphate acyltransferase 2, mitochondrial (Gpat2)
3. Transport: LPA(20:2(11Z,14Z)/0:0) [Mitochondrial Outer Membrane] => LPA(20:2(11Z,14Z)/0:0) [Endoplasmic Reticulum Membrane]
4. Meadoyl-CoA + LPA(20:2(11Z,14Z)/0:0) => Coenzyme A + PA(20:2(11Z,14Z)/20:3(5Z,8Z,11Z)); catalyst: 1-acylglycerol-3-phosphate O-acyltransferase 1
5. Water + PA(20:2(11Z,14Z)/20:3(5Z,8Z,11Z)) => DG(20:2(11Z,14Z)/20:3(5Z,8Z,11Z)/0:0) + Phosphate; catalyst: Lipin 2
6. DG(20:2(11Z,14Z)/20:3(5Z,8Z,11Z)/0:0) + Adrenoyl-CoA => TG(20:2(11Z,14Z)/20:3(5Z,8Z,11Z)/22:4(7Z,10Z,13Z,16Z)) + Coenzyme A; catalyst: Diacylglycerol O-acyltransferase (Dgat1)

## Linked pathways
Glycolysis via Dihydroxyacetone phosphate